Test_Vnatri (27410/group-assignment-2021-Group-69420-lycopene-production-in-S.cerevisiae): Pentose phosphate pathway
Organism: an organism or community that the file does not name
13 reactions and 14 genes.
The model file names no subsystems; reactions are grouped by the subsystem or pathway that their identifiers have in BiGG, VMH, KEGG or MetaCyc, so a group may be only a fragment of its pathway.

reaction | equation | compartment | EC | gene rule | PMID
Beta-D-Glucose-6-phosphate NADP+ 1-oxoreductase | Nicotinamide adenine dinucleotide phosphate + Beta D glucose 6 phosphate => 6-phospho-D-glucono-1,5-lactone + H+ + Nicotinamide adenine dinucleotide phosphate - reduced | cytosol | 1.1.1.49 | WP_020336052.1 | -
Glucose 6-phosphate dehydrogenase | D-Glucose 6-phosphate + Nicotinamide adenine dinucleotide phosphate <=> 6-phospho-D-glucono-1,5-lactone + H+ + Nicotinamide adenine dinucleotide phosphate - reduced | cytosol | 1.1.1.49 | WP_014231951.1 or WP_020336052.1 | -
6-phosphogluconolactonase | 6-phospho-D-glucono-1,5-lactone + H2O => 6-Phospho-D-gluconate + H+ | cytosol | 3.1.1.31 | WP_014231950.1 | -
6-phosphogluconate dehydratase | 6-Phospho-D-gluconate => 2-Dehydro-3-deoxy-D-gluconate 6-phosphate + H2O | cytosol | 4.2.1.12 | WP_020336247.1 | -
2-dehydro-3-deoxy-phosphogluconate aldolase | 2-Dehydro-3-deoxy-D-gluconate 6-phosphate => Glyceraldehyde 3-phosphate + Pyruvate | cytosol | 4.1.2.55 | WP_020336248.1 | -
Transaldolase | Glyceraldehyde 3-phosphate + Sedoheptulose 7-phosphate <=> D-Erythrose 4-phosphate + D-Fructose 6-phosphate | cytosol | 2.2.1.2 | WP_014233810.1 | -
Sedoheptulose 1,7-bisphosphate D-glyceraldehyde-3-phosphate-lyase | Sedoheptulose 1,7-bisphosphate <=> Dihydroxyacetone phosphate + D-Erythrose 4-phosphate | cytosol | 4.1.2.13 | WP_014233018.1 | -
Transketolase | D-Erythrose 4-phosphate + D-Xylulose 5-phosphate <=> D-Fructose 6-phosphate + Glyceraldehyde 3-phosphate | cytosol | 2.2.1.1 | WP_020333990.1 or WP_020334176.1 | -
Transketolase | Alpha-D-Ribose 5-phosphate + D-Xylulose 5-phosphate <=> Glyceraldehyde 3-phosphate + Sedoheptulose 7-phosphate | cytosol | 2.2.1.1 | WP_020333990.1 or WP_020334176.1 | -
Phosphofructokinase (s7p) | ATP + Sedoheptulose 7-phosphate => ADP + H+ + Sedoheptulose 1,7-bisphosphate | cytosol | 2.7.1.11 | WP_014233238.1 | -
Phosphogluconate dehydrogenase | 6-Phospho-D-gluconate + Nicotinamide adenine dinucleotide phosphate => CO2 + Nicotinamide adenine dinucleotide phosphate - reduced + D-Ribulose 5-phosphate | cytosol | 1.1.1.44 | WP_014231949.1 or WP_020336051.1 | -
Ribulose 5-phosphate 3-epimerase | D-Ribulose 5-phosphate <=> D-Xylulose 5-phosphate | cytosol | 5.1.3.1 | WP_014233143.1 | -
Ribose-5-phosphate isomerase | Alpha-D-Ribose 5-phosphate <=> D-Ribulose 5-phosphate | cytosol | 5.3.1.6 | WP_014233012.1 | -